glycolysis I (from glucose 6-phosphate) in an organism or community that the file does not name
Subsystem of B22L (wtscott31/megasphaera-mjr8396c-gem), a genome-scale metabolic model of an organism or community that the file does not name. It holds 43 reactions and 9 genes.

- 2-Phospho-D-glycerate <=> H2O + Phosphoenolpyruvate in the cytosol. 2-phospho-D-glycerate hydro-lyase (phosphoenolpyruvate-forming) (EC 4.2.1.11), encoded by NZ_CP007443_1_694.
- H+ + ADP + Phosphoenolpyruvate => Pyruvate + ATP in the cytosol. ATP:pyruvate 2-O-phosphotransferase (EC 2.7.1.40), encoded by NZ_CP007443_1_727.
- H+ + Phosphoenolpyruvate + GDP => Pyruvate + GTP in the cytosol. GTP:pyruvate 2-O-phosphotransferase (EC 2.7.1.40), encoded by NZ_CP007443_1_727.
- H+ + Phosphoenolpyruvate + CDP => Pyruvate + CTP in the cytosol. CTP:pyruvate 2-O-phosphotransferase (EC 2.7.1.40), encoded by NZ_CP007443_1_727.
- CTP + D-fructose-6-phosphate => H+ + CDP + D-fructose-1,6-bisphosphate in the cytosol. CTP:D-fructose-6-phosphate 1-phosphotransferase (EC 2.7.1.11), no gene assigned.
- H2O + D-fructose-1,6-bisphosphate => Phosphate + D-fructose-6-phosphate in the cytosol. D-Fructose-1,6-bisphosphate 1-phosphohydrolase (EC 3.1.3.11), encoded by NZ_CP007443_1_1474.
- ATP + D-fructose-6-phosphate => H+ + ADP + D-fructose-1,6-bisphosphate in the cytosol. ATP:D-fructose-6-phosphate 1-phosphotransferase (EC 2.7.1.11), no gene assigned.
- D-fructose-1,6-bisphosphate <=> Glycerone-phosphate + Glyceraldehyde3-phosphate in the cytosol. D-fructose-1,6-bisphosphate D-glyceraldehyde-3-phosphate-lyase (glycerone-phosphate-forming) (EC 4.1.2.13), encoded by NZ_CP007443_1_53.
- Glyceraldehyde3-phosphate <=> Glycerone-phosphate in the cytosol. D-glyceraldehyde-3-phosphate aldose-ketose-isomerase (EC 5.3.1.1), encoded by NZ_CP007443_1_895.
- Sedoheptulose 1,7-bisphosphate <=> D-Erythrose4-phosphate + Glycerone-phosphate in the cytosol. Sedoheptulose 1,7-bisphosphate D-glyceraldehyde-3-phosphate-lyase (EC 4.1.2.13), encoded by NZ_CP007443_1_53.
- D-fructose-1-phosphate <=> Glycerone-phosphate + D-Glyceraldehyde in the cytosol. D-Fructose 1-phosphate D-glyceraldehyde-3-phosphate-lyase (EC 4.1.2.13), encoded by NZ_CP007443_1_53.
- 1,6-di-O-phosphonato-beta-D-fructofuranose <=> Glycerone-phosphate + Glyceraldehyde3-phosphate in the cytosol. beta-D-fructose-1,6-bisphosphate D-glyceraldehyde-3-phosphate-lyase (glycerone-phosphate-forming) (EC 4.1.2.13), encoded by NZ_CP007443_1_53.
- Phosphate + NAD + Glyceraldehyde3-phosphate <=> H+ + NADH + 1,3-Bisphospho-D-glycerate in the cytosol. D-Glyceraldehyde-3-phosphate:NAD+ oxidoreductase(phosphorylating) (EC 1.2.1.12), encoded by NZ_CP007443_1_1141.
- ATP + 3-Phosphoglycerate <=> ADP + 1,3-Bisphospho-D-glycerate in the cytosol. ATP:3-phospho-D-glycerate 1-phosphotransferase (EC 2.7.2.3), encoded by NZ_CP007443_1_896.
- H+ + 1,3-Bisphospho-D-glycerate => DPG in the cytosol. 3-phospho-D-glycerate 1,2-phosphomutase (EC 5.4.2.11), encoded by NZ_CP007443_1_387.
- H2O + DPG => Phosphate + 2 H+ + 3-Phosphoglycerate in the cytosol. 2,3-bisphospho-D-glycerate 2-phosphohydrolase (EC 5.4.2.11), encoded by NZ_CP007443_1_387.
- 2-Phospho-D-glycerate <=> 3-Phosphoglycerate in the cytosol. 2-Phospho-D-glycerate 2,3-phosphomutase (EC 5.4.2.11), encoded by NZ_CP007443_1_387.
- UTP + D-fructose-6-phosphate => H+ + UDP + D-fructose-1,6-bisphosphate in the cytosol. UTP:D-fructose-6-phosphate 1-phosphotransferase (EC 2.7.1.11), no gene assigned.
- ITP + D-fructose-6-phosphate => H+ + IDP + D-fructose-1,6-bisphosphate in the cytosol. ITP:D-fructose-6-phosphate 1-phosphotransferase (EC 2.7.1.11), no gene assigned.
- H+ + Phosphoenolpyruvate + IDP => Pyruvate + ITP in the cytosol. ITP:pyruvate 2-O-phosphotransferase (EC 2.7.1.40), encoded by NZ_CP007443_1_727.
- ITP + Sedoheptulose7-phosphate => H+ + IDP + Sedoheptulose 1,7-bisphosphate in the cytosol. ITP:Sedoheptulose 7-phosphate 1-phosphotransferase (EC 2.7.1.11), no gene assigned.
- ITP + D-Tagatose 6-phosphate => H+ + IDP + D-Tagatose 1,6-biphosphate in the cytosol. ITP:D-Tagatose 6-phosphate 1-phosphotransferase (EC 2.7.1.11), no gene assigned.
- ITP + 6-O-phosphonato-beta-D-fructofuranose => H+ + IDP + 1,6-di-O-phosphonato-beta-D-fructofuranose in the cytosol. ITP:D-fructose-6-phosphate 1-phosphotransferase (EC 2.7.1.11), no gene assigned.
- H2O + 1,6-di-O-phosphonato-beta-D-fructofuranose => Phosphate + 6-O-phosphonato-beta-D-fructofuranose in the cytosol. beta-D-Fructose 1,6-bisphosphate 1-phosphohydrolase (EC 3.1.3.11), encoded by NZ_CP007443_1_1474.
- CTP + 6-O-phosphonato-beta-D-fructofuranose => H+ + CDP + 1,6-di-O-phosphonato-beta-D-fructofuranose in the cytosol. CTP:D-fructose-6-phosphate 1-phosphotransferase (EC 2.7.1.11), no gene assigned.
- H2O + 1,6-di-O-phosphonato-beta-D-fructofuranose => Phosphate + D-fructose-6-phosphate in the cytosol. Fructose-bisphosphatase (EC 3.1.3.11), encoded by NZ_CP007443_1_1474.
- D-glucose-6-phosphate <=> D-fructose-6-phosphate in the cytosol. D-glucose-6-phosphate aldose-ketose-isomerase (EC 5.3.1.9), encoded by NZ_CP007443_1_242.
- beta-D-Glucose 6-phosphate <=> D-fructose-6-phosphate in the cytosol. beta-D-Glucose 6-phosphate ketol-isomerase (EC 5.3.1.9), encoded by NZ_CP007443_1_242.
- UTP + 6-O-phosphonato-beta-D-fructofuranose => H+ + UDP + 1,6-di-O-phosphonato-beta-D-fructofuranose in the cytosol. UTP:D-fructose-6-phosphate 1-phosphotransferase (EC 2.7.1.11), no gene assigned.
- 6-O-phosphonato-alpha-D-glucopyranose <=> 6-O-phosphonato-beta-D-fructofuranose in the cytosol. alpha-D-Glucose 6-phosphate ketol-isomerase (EC 5.3.1.9), encoded by NZ_CP007443_1_242.
- ATP + 6-O-phosphonato-beta-D-fructofuranose => H+ + ADP + 1,6-di-O-phosphonato-beta-D-fructofuranose in the cytosol. ATP:D-fructose-6-phosphate 1-phosphotransferase (EC 2.7.1.11), no gene assigned.
- CTP + Sedoheptulose7-phosphate => H+ + CDP + Sedoheptulose 1,7-bisphosphate in the cytosol. CTP:Sedoheptulose 7-phosphate 1-phosphotransferase (EC 2.7.1.11), no gene assigned.
- CTP + D-Tagatose 6-phosphate => H+ + CDP + D-Tagatose 1,6-biphosphate in the cytosol. CTP:D-Tagatose 6-phosphate 1-phosphotransferase (EC 2.7.1.11), no gene assigned.
- H+ + UDP + Phosphoenolpyruvate => Pyruvate + UTP in the cytosol. UTP:pyruvate 2-O-phosphotransferase (EC 2.7.1.40), encoded by NZ_CP007443_1_727.
- UTP + Sedoheptulose7-phosphate => H+ + UDP + Sedoheptulose 1,7-bisphosphate in the cytosol. UTP:Sedoheptulose 7-phosphate 1-phosphotransferase (EC 2.7.1.11), no gene assigned.
- UTP + D-Tagatose 6-phosphate => H+ + UDP + D-Tagatose 1,6-biphosphate in the cytosol. UTP:D-Tagatose 6-phosphate 1-phosphotransferase (EC 2.7.1.11), no gene assigned.
- H+ + Phosphoenolpyruvate + dADP => Pyruvate + dATP in the cytosol. dATP:pyruvate 2-O-phosphotransferase (EC 2.7.1.40), encoded by NZ_CP007443_1_727.
- H+ + Phosphoenolpyruvate + dGDP => Pyruvate + dGTP in the cytosol. dGTP:pyruvate 2-O-phosphotransferase (EC 2.7.1.40), encoded by NZ_CP007443_1_727.
- H+ + Phosphoenolpyruvate + NDP => Pyruvate + NTP in the cytosol. NTP:pyruvate O2-phosphotransferase (EC 2.7.1.40), encoded by NZ_CP007443_1_727.
- ATP + Sedoheptulose7-phosphate => H+ + ADP + Sedoheptulose 1,7-bisphosphate in the cytosol. ATP:Sedoheptulose 7-phosphate 1-phosphotransferase (EC 2.7.1.11), no gene assigned.
- D-glucose-6-phosphate <=> beta-D-Glucose 6-phosphate in the cytosol. alpha-D-Glucose 6-phosphate ketol-isomerase (EC 5.3.1.9), encoded by NZ_CP007443_1_242.
- ATP + D-Tagatose 6-phosphate => H+ + ADP + D-Tagatose 1,6-biphosphate in the cytosol. ATP:D-tagatose-6-phosphate 1-phosphotransferase (EC 2.7.1.11), no gene assigned.
- 3-Phospho-D-erythronate <=> H2O + Phosphoenol-4-deoxy-3-tetrulosonate in the cytosol. 3-Phospho-D-erythronate hydro-lyase (EC 4.2.1.11), encoded by NZ_CP007443_1_694.

Genes: NZ_CP007443_1_727, NZ_CP007443_1_694, NZ_CP007443_1_1474, NZ_CP007443_1_242, NZ_CP007443_1_895, NZ_CP007443_1_1141, NZ_CP007443_1_53, NZ_CP007443_1_896, NZ_CP007443_1_387